Lactobacillus rhamnosus strain 313 (Tjmoutinho/Lactobacillus): Glyoxylate and dicarboxylate metabolism
Organism: Lacticaseibacillus rhamnosus
8 reactions and 8 genes.
The model file names no subsystems; reactions are grouped by the subsystem or pathway that their identifiers have in BiGG, VMH, KEGG or MetaCyc, so a group may be only a fragment of its pathway.

- NAD + Glycerate ⇌ NADH + H+ + Tartronate semialdehyde in the cytosol. (R)-Glycerate:NAD+ oxidoreductase (EC 1.1.1.60), encoded by 47715__SBML_DOTdSBML_DOT__peg_._1956 or 47715__SBML_DOTdSBML_DOT__peg_._1956.
- NADP + Glycerate ⇌ NADPH + H+ + Tartronate semialdehyde in the cytosol. (R)-Glycerate:NADP+ oxidoreductase (EC 1.1.1.60), encoded by 47715__SBML_DOTdSBML_DOT__peg_._1956 or 47715__SBML_DOTdSBML_DOT__peg_._1956.
- NAD + Glycine + Tetrahydrofolate ⇌ NADH + CO2 + NH3 + 5-10-Methylenetetrahydrofolate in the cytosol. glycine synthase (EC 1.4.4.2, 1.8.1.4, 2.1.2.10), encoded by 47715__SBML_DOTdSBML_DOT__peg_._2782.
- 4-Hydroxy-2-oxoglutarate ⇌ Pyruvate + Glyoxalate in the cytosol. 4-hydroxy-2-oxoglutarate glyoxylate-lyase (pyruvate-forming) (EC 4.1.3.16, 4.1.3.42), encoded by ((47715__SBML_DOTdSBML_DOT__peg_._1343 or 47715__SBML_DOTdSBML_DOT__peg_._1351) and 47715__SBML_DOTdSBML_DOT__peg_._1351) or 47715__SBML_DOTdSBML_DOT__peg_._1351.
- NADP + Glycolate ⇌ NADPH + Glyoxalate + H+ in the cytosol. Glycolate:NADP+ oxidoreductase (EC 1.1.1.26, 1.1.1.79), encoded by 47715__SBML_DOTdSBML_DOT__peg_._1604 and 47715__SBML_DOTdSBML_DOT__peg_._1604.
- NAD + Glycolate ⇌ NADH + Glyoxalate + H+ in the cytosol. Glycolate:NAD+ oxidoreductase (EC 1.1.1.26, 1.1.1.29, 1.1.99.14), encoded by (47715__SBML_DOTdSBML_DOT__peg_._1604 and 47715__SBML_DOTdSBML_DOT__peg_._1604) or 47715__SBML_DOTdSBML_DOT__peg_._1604.
- H2O + 2-Phosphoglycolate → Phosphate + Glycolate in the cytosol. 2-Phosphoglycolate phosphohydrolase (EC 3.1.3.18), encoded by 47715__SBML_DOTdSBML_DOT__peg_._689.
- H+ + Hydroxypyruvate ⇌ CO2 + Glycolaldehyde in the cytosol. hydroxypyruvate carboxy-lyase (glycolaldehyde-forming) (EC 4.1.1.40), encoded by 47715__SBML_DOTdSBML_DOT__peg_._1122 or 47715__SBML_DOTdSBML_DOT__peg_._1123.

Genes: 47715__SBML_DOTdSBML_DOT__peg_._1956, 47715__SBML_DOTdSBML_DOT__peg_._1604, 47715__SBML_DOTdSBML_DOT__peg_._2782, 47715__SBML_DOTdSBML_DOT__peg_._1343, 47715__SBML_DOTdSBML_DOT__peg_._1351, 47715__SBML_DOTdSBML_DOT__peg_._689, 47715__SBML_DOTdSBML_DOT__peg_._1122, 47715__SBML_DOTdSBML_DOT__peg_._1123